One subsystem of GCA_900106755.1 (dienerlab/2026_strain_course), a genome-scale metabolic model of an organism or community that the file does not name: 6 reactions and 3 genes.

reaction | equation | compartment | EC | gene rule | PMID
Dodecanoyl-[acyl-carrier-protein] hydrolase | H2O + Dodecanoyl-ACP => H+ + ACP + ddca | cytosol | 3.1.2.21 | FNNN01000002_1_310 or FNNN01000003_1_92 or FNNN01000019_1_39 | -
fatty-acyl-ACP hydrolase | H2O + Decanoyl-ACP => H+ + ACP + Decanoate | cytosol | 3.1.2.14 | - | -
fatty-acyl-ACP hydrolase | H2O + Myristoyl-ACP => H+ + ACP + Myristic acid | cytosol | 3.1.2.14 | - | -
fatty-acyl-ACP hydrolase | H2O + Octanoyl-ACP => H+ + ACP + octanoate | cytosol | 3.1.2.14 | - | -
fatty-acyl-ACP hydrolase | H2O + Octadecanoyl-ACP => H+ + ACP + ocdca | cytosol | 3.1.2.14 | - | -
RXN-9548 | H2O + Stearoyl-[acyl-carrier protein] => H+ + ACP + ocdca | cytosol | 3.1.2.14 | - | -

Subsystem: bacterial bioluminescence